AGORA2 Streptococcus pneumoniae GA13494: Pentose phosphate pathway
Organism: Streptococcus pneumoniae GA13494
16 reactions and 15 genes.

reaction | equation | compartment | EC | gene rule | PMID
EDA_R: 2-dehydro-3-deoxy-D-gluconate-6-phosphate | 2-Dehydro-3-deoxy-D-gluconate 6-phosphate <=> Glyceraldehyde 3-phosphate + Pyruvate | cytosol | 4.1.2.14 | 760772.3.282_1.peg | -
DRPAr: 2-Deoxy-D-ribose-5-phosphate acetaldehyde-lyase | 2-deoxy-D-ribose 5-phosphate(2-) <=> Acetaldehyde + Glyceraldehyde 3-phosphate | cytosol | 4.1.2.4 | SPAR31_RS08215 | -
TKT1: Transketolase | alpha-D-Ribose 5-phosphate + D-xylulose 5-phosphate(2-) <=> Glyceraldehyde 3-phosphate + Sedoheptulose 7-phosphate | cytosol | 2.2.1.1 | 760772.3.1903_43.peg or 760772.3.1904_44.peg or 760772.3.2358_42.peg | -
TKT2: Transketolase | D-Erythrose 4-phosphate + D-xylulose 5-phosphate(2-) <=> D-Fructose 6-phosphate + Glyceraldehyde 3-phosphate | cytosol | 2.2.1.1 | 760772.3.1903_43.peg or 760772.3.1904_44.peg or 760772.3.2358_42.peg | -
PFK_3: ATPSedoheptulose 7-phosphate 1-phosphotransferase | ATP + Sedoheptulose 7-phosphate => ADP + H+ + Sedoheptulose 1,7-bisphosphate | cytosol | 2.7.1.11 | SPAR31_RS08495 | -
G6PDH2: glucose 6-phosphate dehydrogenase | D-Glucose 6-phosphate + NADP+ => 6-phospho-D-glucono-1,5-lactone + H+ + NADPH | cytosol | - | SPAR31_RS10130 | -
PGL: 6-Phosphogluconolactonase | 6-phospho-D-glucono-1,5-lactone + H2O => 6-Phospho-D-gluconate + H+ | cytosol | 3.1.1.31 | 760772.3.1634_32.peg | -
GND: Phosphogluconate Dehydrogenase | 6-Phospho-D-gluconate + NADP+ => CO2 + NADPH + D-ribulose 5-phosphate(2-) | cytosol | 1.1.1.351, 1.1.1.44 | 760772.3.398_18.peg or 760772.3.399_18.peg | -
RPE: Ribulose 5-Phosphate 3-Epimerase | D-ribulose 5-phosphate(2-) <=> D-xylulose 5-phosphate(2-) | cytosol | 5.1.3.1 | SPAR31_RS15085 | -
RPI: Ribose-5-Phosphate Isomerase | alpha-D-Ribose 5-phosphate <=> D-ribulose 5-phosphate(2-) | cytosol | 5.3.1.6 | - | -
PPM: Phosphopentomutase | alpha-D-Ribose 1-phosphate <=> alpha-D-Ribose 5-phosphate | cytosol | 5.4.2.-, 5.4.2.2, 5.4.2.7 | SPAR31_RS08155 | -
PRPPS: Phosphoribosylpyrophosphate Synthetase | ATP + alpha-D-Ribose 5-phosphate <=> AMP + H+ + 5-Phospho-alpha-D-ribose 1-diphosphate | cytosol | 2.7.6.1 | SPAR31_RS04480 or SPAR31_RS09515 | -
RBK_L1: L-ribulokinase (L-ribulose) | ATP + L-Ribulose => ADP + H+ + L-Ribulose 5-phosphate | cytosol | 2.7.1.16 | - | -
XYLTD_Dr: Xylitol Dehydrogenase (D-Xyulose-Forming) | NAD+ + xylitol <=> H+ + NADH + D-xylulose | cytosol | 1.1.1.9 | SPAR31_RS10255 | -
XYLK: Xylulokinase | ATP + D-xylulose => ADP + H+ + D-xylulose 5-phosphate(2-) | cytosol | 2.7.1.17 | - | -
r0570: 2-Deoxy-D-Ribose 1-Phosphate 1, 5-Phosphomutase Ec:5.4.2.7 | 2-Deoxy-D-ribose 1-phosphate <=> 2-deoxy-D-ribose 5-phosphate(2-) | cytosol | 5.4.2.7 | SPAR31_RS08155 | -

Genes: SPAR31_RS08215, 760772.3.282_1.peg, SPAR31_RS10130, 760772.3.398_18.peg, 760772.3.399_18.peg, SPAR31_RS08495, 760772.3.1634_32.peg, SPAR31_RS08155, SPAR31_RS04480, SPAR31_RS09515, SPAR31_RS15085, 760772.3.1903_43.peg, 760772.3.1904_44.peg, 760772.3.2358_42.peg, SPAR31_RS10255